One subsystem of mitoMAP (StochasticBiology/MROs), a genome-scale metabolic model of Mus musculus: 10 reactions and 34 genes.

1. PDHm Pyruvate + CoA + NAD+ --> Acetyl-CoA + CO2 + NADH + H+, EC 1.2.4.1, 2.3.1.12, 1.8.1.4
   NAD + Pyruvate + CoA -> NADH + CO2 + Acetyl-CoA  (mitochondrion)
   Genes: (Pdha1 and Pdhb and Dlat and Dld) or (ENSG00000131828 and ENSG00000168291 and ENSG00000150768 and ENSG00000091140)

2. CSm Acetyl-CoA + H2O + Oxaloacetate --> Citrate + CoA, EC 2.3.3.1
   H2O + Acetyl-CoA + Oxaloacetate -> H + CoA + Citrate  (mitochondrion)
   Genes: Cs or ENSG00000062485

3. ACONTm Citrate -> Isocitrate, EC 4.2.1.3
   Citrate <-> Isocitrate  (mitochondrion)
   Genes: Aco2 or ENSG00000100412

4. ICDHxm Isocitrate + NAD(+) = 2-oxoglutarate + CO(2) + NADH, EC 1.1.1.41
   NAD + Isocitrate -> NADH + 2-Oxoglutarate + CO2  (mitochondrion)
   Genes: (Idh3a and Idh3b and Idh3g) or (ENSG00000166411 and ENSG00000101365 and ENSG00000067829)

5. ICDHyrm Isocitrate + NADP(+) -> 2-oxoglutarate + CO(2) + NADPH, EC 1.1.1.42
   NADP + Isocitrate <-> NADPH + 2-Oxoglutarate + CO2  (mitochondrion)
   Genes: Idh2 or ENSG00000182054

6. AKGDm 2-Oxoglutarate + CoA + NAD+ --> Succinyl-CoA + CO2 + NADH + H+, EC 1.2.4.2, 1.8.1.4, 2.3.1.61
   NAD + 2-Oxoglutarate + CoA -> NADH + CO2 + Succinyl-CoA  (mitochondrion)
   Genes: (Ogdh and Dlst and Dld) or (ENSG00000105953 and ENSG00000119689 and ENSG00000091140)

7. SUCOAS1m GTP + Succinate + CoA --> GDP + Orthophosphate + Succinyl-CoA, EC 6.2.1.4
   CoA + GTP + Succinate <-> Orthophosphate + GDP + Succinyl-CoA  (mitochondrion)
   Genes: (Suclg1 and Suclg2) or (ENSG00000163541 and ENSG00000172340)

8. SUCOASm ATP + Succinate + CoA --> ADP + Orthophosphate + Succinyl-CoA, EC 6.2.1.5
   ATP + CoA + Succinate <-> ADP + Orthophosphate + Succinyl-CoA  (mitochondrion)
   Genes: Sucla2 or ENSG00000136143

9. FUMm Fumarate + H2O --> (S)-Malate, EC 4.2.1.2
   H2O + Fumarate <-> (S)-Malate  (mitochondrion)
   Genes: Fh1 or ENSG00000091483

10. MDHm (S)-Malate + NAD+ --> Oxaloacetate + NADH + H+, EC 1.1.1.37
   NAD + (S)-Malate <-> H + NADH + Oxaloacetate  (mitochondrion)
   Genes: Mdh2 or ENSG00000146701

Genes: Pdha1, Pdhb, Dlat, Dld, ENSG00000131828, ENSG00000168291, ENSG00000150768, ENSG00000091140, Cs, ENSG00000062485, Aco2, ENSG00000100412, Idh3a, Idh3b, Idh3g, ENSG00000166411, ENSG00000101365, ENSG00000067829, Idh2, ENSG00000182054, Ogdh, Dlst, ENSG00000105953, ENSG00000119689, Suclg1, Suclg2, ENSG00000163541, ENSG00000172340, Sucla2, ENSG00000136143, Fh1, ENSG00000091483, Mdh2, ENSG00000146701

Subsystem: TCA cycle